Heme synthesis in Staphylococcus aureus subsp aureus IS 122
Subsystem of AGORA2 Staphylococcus aureus subsp aureus IS 122, a genome-scale metabolic model of Staphylococcus aureus subsp aureus IS 122, version 2.01. It holds 10 reactions and 10 genes.

1. glutamate-1-semialdehyde aminotransferase, EC 5.4.3.8
   L-Glutamate 1-semialdehyde <=> 5-Amino-4-oxopentanoate  (cytosol)
   Genes: IS122_RS06035 or IS122_RS13790

2. Porphobilinogen Synthase, EC 4.2.1.24
   2 5-Amino-4-oxopentanoate => 2 H2O + H+ + Porphobilinogen  (cytosol)
   Genes: IS122_RS06040

3. Hydroxymethylbilane Synthase, EC 2.5.1.61, 4.3.1.8
   H2O + 4 Porphobilinogen => Hydroxymethylbilane + 4 Ammonium  (cytosol)
   Genes: IS122_RS06050

4. Uroporphyrinogen-Iii Synthase, EC 4.2.1.75
   Hydroxymethylbilane => H2O + Uroporphyrinogen III  (cytosol)
   Genes: IS122_RS06045

5. Uroporphyrinogen Decarboxylase (Uroporphyrinogen Iii), EC 4.1.1.37
   4 H+ + Uroporphyrinogen III => 4 CO2 + Coproporphyrinogen III  (cytosol)
   Genes: IS122_RS05715

6. Coproporphyrinogen Oxidase (O2 Required), EC 1.3.3.3
   Coproporphyrinogen III + 2 H+ + O2 => 2 CO2 + 2 H2O + Protoporphyrinogen IX  (cytosol)
   Genes: IS122_RS10310

7. protoporphyrin hydrolase, EC 1.3.3.4
   3 O2 + 2 Protoporphyrinogen IX => 6 H2O + 2 Protoporphyrin  (cytosol)
   Genes: IS122_RS05725

8. Ferrochelatase, Cytosol
   Fe2+ + Protoporphyrin => 2 H+ + Protoheme  (cytosol)
   Genes: IS122_RS05720

9. Heme O synthase, EC 2.5.1.-
   Farnesyl diphosphate + H2O + Protoheme => Heme O + Diphosphate  (cytosol)
   Genes: IS122_RS10195

10. uroporphyrinogen decarboxylase (uroporphyrinogen I), EC 4.1.1.37
   UroporphyrinogenI + 4 H+ => 4 CO2 + Coproporphyrinogen I  (cytosol)
   Genes: IS122_RS05715

Genes: IS122_RS10310, IS122_RS05720, IS122_RS06035, IS122_RS13790, IS122_RS10195, IS122_RS06050, IS122_RS06040, IS122_RS05725, IS122_RS06045, IS122_RS05715